One subsystem of Path2Models BMID000000141410, a genome-scale metabolic model of Streptococcus mitis (strain B6): 1 reaction and 2 genes.
The model assigns no subsystems; reactions are grouped by the KEGG pathway of their KEGG reaction, so a group may be only a fragment of its pathway. Arrows are two-way because the pipeline did not curate directions.

- 2-oxoglutarate + L-phenylalanine <=> keto-phenylpyruvate + L-glutamate in the intracellular. L-Phenylalanine:2-oxoglutarate aminotransferase (EC 2.6.1.1, 2.6.1.24, 2.6.1.42, 2.6.1.5, 2.6.1.57, 2.6.1.58, 2.6.1.60, 2.6.1.7, 2.6.1.9), encoded by MetaCyc_GC91_1599_MONOMER or MetaCyc_GC91_1600_MONOMER. KEGG R00694.

Subsystem: Tropane, piperidine and pyridine alkaloid biosynthesis